One subsystem of 2702.441 (emmamglass/bacterialvaginosis_interactions), a genome-scale metabolic model of Gardnerella vaginalis: 7 reactions and 7 genes.
The model file names no subsystems; reactions are grouped by the subsystem or pathway that their identifiers have in BiGG, VMH, KEGG or MetaCyc, so a group may be only a fragment of its pathway.
Identifiers like rpne:NCTC8284_00979 are KEGG genes, often of other species, which seem to stand in for this genome's matching genes.

1. L-Fuculose-1-Phosphate Lactaldehyde-Lyase, EC 4.1.2.17
   L-Fuculose1-phosphate <-> Glycerone-phosphate + L-Lactaldehyde  (cytosol)
   Genes: rpne:NCTC8284_00979

2. D-Fructose 1-phosphate D-glyceraldehyde-3-phosphate-lyase, EC 4.1.2.13
   D-fructose-1-phosphate <-> D-Glyceraldehyde + Glycerone-phosphate  (cytosol)
   Genes: gvg:HMPREF0421_20056

3. L-fucose:NAD+ 1-oxidoreductase, EC 1.1.1.122
   L-Fucose + NAD <-> L-Fucono-1,5-lactone + NADH + H+  (cytosol)
   Genes: gvg:HMPREF0421_20694

4. D-Mannose 6-phosphate 1,6-phosphomutase, EC 5.4.2.8
   D-Mannose1-phosphate <-> D-mannose-6-phosphate  (cytosol)
   Genes: hea:HL652_03140

5. ATP:D-fructose 6-phosphotransferase, EC 2.7.1.1, 2.7.1.4
   D-Fructose + ATP <-> ADP + H+ + 6-O-phosphonato-beta-D-fructofuranose  (cytosol)
   Genes: gvh:HMPREF9231_0350

6. Mannose-1-Phosphate Guanylyltransferase, EC 2.7.7.13
   GTP + D-Mannose1-phosphate -> GDP-mannose + PPi  (cytosol)
   Genes: ful:C4N20_04100

7. L-Fuconate hydro-lyase, EC 4.2.1.68
   L-Fuconate -> 2-Dehydro-3-deoxy-L-fuconate + H2O  (cytosol)
   Genes: gvg:HMPREF0421_20695

Subsystem: Fructose and mannose metabolism